3-hydroxypropanoate/4-hydroxybutanate cycle in Streptococcus sp. M143
Subsystem of Generated by homology with MetaCyc database (JunGeng/Microbiota-D3), a genome-scale metabolic model of Streptococcus sp. M143. It holds 4 reactions and 6 genes.

1. acetyl-CoA C-acetyltransferase;acetoacetyl-CoA thiolase;acetyl-CoA acetyltransferase;acetoacetyl-CoA beta-ketothiolase, EC 2.3.1.9
   2 acetyl-CoA <=> acetoacetyl-CoA + coenzyme A  (system)
   Genes: WP_000704361.1 or WP_009013824.1
   Rhea 21039; KEGG R00238

2. malonic semialdehyde reductase;malonate semialdehyde reductase;3-hydroxypropionate:NADP+ oxidoreductase, EC 1.1.1.298
   3-oxopropanoate + NADPH + H+ => 3-hydroxypropanoate + NADP+  (system)
   Genes: WP_001107783.1
   Rhea 26440; KEGG R09289

3. acetyl-CoA carboxyltransferase;acetyl-CoA carboxylase;acetyl-CoA carboxytransferase;acetyl/propionyl-coa carboxylase alpha chain;Biotin carboxylase;acetyl CoA carboxytransferase, EC 2.1.3.15
   acetyl-CoA + a [BCCP dimer]-N6-carboxybiotinyl-L-lysine => malonyl-CoA + a [BCCP dimer]-N6-biotinyl-L-lysine  (system)
   Genes: WP_001017382.1 or WP_001173366.1

4. succinate semialdehyde reductase (NADPH)
   NADPH + H+ + succinate semialdehyde => 4-hydroxybutanoate + NADP+  (system)
   Genes: WP_000754511.1
   Evidence: PMID 16460003
   Rhea 26384; KEGG R09281